One subsystem of iCN718 strain model 405416.6, a genome-scale metabolic model of Acinetobacter baumannii strain 405416.6: 11 reactions and 11 genes.

1. Phosphopentomutase 2 (deoxyribose), EC 5.4.2.7
   2-Deoxy-D-ribose 1-phosphate <-> 2-Deoxy-D-ribose 5-phosphate  (cytosol)

2. Deoxyribose-phosphate aldolase, EC 4.1.2.4
   2-Deoxy-D-ribose 5-phosphate -> Acetaldehyde + Glyceraldehyde 3-phosphate  (cytosol)

3. Transketolase, EC 2.2.1.1
   Alpha-D-Ribose 5-phosphate + D-Xylulose 5-phosphate <-> Glyceraldehyde 3-phosphate + Sedoheptulose 7-phosphate  (cytosol)
   Genes: ABAYE2116 or (ABAYE2823 and ABAYE2824)

4. Transketolase, EC 2.2.1.1
   D-Erythrose 4-phosphate + D-Xylulose 5-phosphate <-> D-Fructose 6-phosphate + Glyceraldehyde 3-phosphate  (cytosol)
   Genes: ABAYE2116 or (ABAYE2823 and ABAYE2824)

5. Transaldolase, EC 2.2.1.2
   Glyceraldehyde 3-phosphate + Sedoheptulose 7-phosphate <-> D-Erythrose 4-phosphate + D-Fructose 6-phosphate  (cytosol)
   Genes: ABAYE1510

6. Gluconokinase, EC 2.7.1.12
   ATP C10H12N5O13P3 + D-Gluconate -> 6-Phospho-D-gluconate + ADP C10H12N5O10P2 + H+  (cytosol)
   Genes: ABAYE3278

7. 6-phosphogluconate dehydratase, EC 4.2.1.12
   6-Phospho-D-gluconate -> 2-Dehydro-3-deoxy-D-gluconate 6-phosphate + H2O  (cytosol)
   Genes: ABAYE3281

8. 2-dehydro-3-deoxy-phosphogluconate aldolase, EC 4.1.2.14, 4.1.2.55
   2-Dehydro-3-deoxy-D-gluconate 6-phosphate -> Glyceraldehyde 3-phosphate + Pyruvate  (cytosol)
   Genes: ABAYE3280

9. Phosphopentomutase, EC 5.4.2, 5.4.2.2, 5.4.2.7
   Alpha-D-Ribose 1-phosphate <-> Alpha-D-Ribose 5-phosphate  (cytosol)
   Genes: ABAYE2928 or ABAYE3800

10. Ribose-5-phosphate isomerase, EC 5.3.1.6
   Alpha-D-Ribose 5-phosphate <-> D-Ribulose 5-phosphate  (cytosol)
   Genes: ABAYE1650

11. Ribulose 5-phosphate 3-epimerase, EC 5.1.3.1
   D-Ribulose 5-phosphate <-> D-Xylulose 5-phosphate  (cytosol)
   Genes: ABAYE3114

Subsystem: Pentose phosphate pathway